# Drug metabolism - other enzymes - Mycobacterium tuberculosis CCDC5079
KEGG pathway mte00983
Organism: Mycobacterium tuberculosis CCDC5079 (Prokaryotes > Bacteria > Actinomycetota > Mycobacterium)
Projected from a reference pathway through KEGG orthologs, so not all of it need apply to this organism.
Class: Metabolism > Xenobiotics biodegradation and metabolism

## Reactions
5'-Deoxy-5-fluorocytidine => Doxifluridine (JP19/INN). 5'-Deoxy-5-fluorocytidine + H2O <=> 5'-Deoxy-5-fluorouridine + Ammonia (R08221, EC 3.5.4.5). Catalysed by cytidine deaminase: CCDC5079_3064.
Doxifluridine (JP19/INN) => Fluorouracil (JP19/USP/INN). 5'-Deoxy-5-fluorouridine + Orthophosphate <=> 5-FU + 5-Deoxyribose-1-phosphate (R08222, EC 2.4.2.4). Catalysed by thymidine phosphorylase: CCDC5079_3063.
5-Fluorodeoxyuridine diphosphate => 5-Fluorodeoxyuridine triphosphate. ATP + 5-Fluorodeoxyuridine diphosphate <=> ADP + 5-Fluorodeoxyuridine triphosphate (R11895, EC 2.7.4.6). Catalysed by nucleoside-diphosphate kinase: CCDC5079_2258.
5-Fluorodeoxyuridine triphosphate => 5-Fluorodeoxyuridine monophosphate. 5-Fluorodeoxyuridine triphosphate + H2O <=> 5-Fluorodeoxyuridine monophosphate + Diphosphate (R11896, EC 3.6.1.23). Catalysed by dUTP diphosphatase: CCDC5079_2480.
5-Fluorouridine diphosphate => 5-Fluorouridine triphosphate. ATP + 5-Fluorouridine diphosphate <=> ADP + 5-Fluorouridine triphosphate (R11894, EC 2.7.4.6). Catalysed by nucleoside-diphosphate kinase: CCDC5079_2258.
Fluorouracil (JP19/USP/INN) <=> Floxuridine (USP/INN). 5-FU + 2-Deoxy-D-ribose 1-phosphate <=> 5-Fluorodeoxyuridine + Orthophosphate (R08230, EC 2.4.2.4). Catalysed by thymidine phosphorylase: CCDC5079_3063.
6-Methylmercaptopurine => 6-Methylthiopurine 5'-monophosphate ribonucleotide. 6-Methylmercaptopurine + 5-Phospho-alpha-D-ribose 1-diphosphate <=> 6-Methylthiopurine 5'-monophosphate ribonucleotide + Diphosphate (R08238, EC 2.4.2.8). Catalysed by hypoxanthine phosphoribosyltransferase: CCDC5079_3359.
Mercaptopurine (INN) => 6-Thioinosine-5'-monophosphate. 6-Mercaptopurine + 5-Phospho-alpha-D-ribose 1-diphosphate <=> 6-Thioinosine-5'-monophosphate + Diphosphate (R08237, EC 2.4.2.8). Catalysed by hypoxanthine phosphoribosyltransferase: CCDC5079_3359.
6-Thioinosine-5'-monophosphate => 6-Thioxanthine 5'-monophosphate. 6-Thioinosine-5'-monophosphate + NAD+ + H2O <=> 6-Thioxanthine 5'-monophosphate + NADH + H+ (R08240, EC 1.1.1.205). Catalysed by IMP dehydrogenase: CCDC5079_3156, CCDC5079_3157.
6-Thioxanthine 5'-monophosphate => 6-Thioguanosine monophosphate. 6-Thioxanthine 5'-monophosphate + ATP + L-Glutamine + H2O <=> 6-Thioguanosine monophosphate + AMP + Diphosphate + L-Glutamate (R08244, EC 6.3.5.2). Catalysed by GMP synthase (glutamine-hydrolysing): CCDC5079_3143.
6-Mercaptopurine ribonucleoside triphosphate => 6-Thioinosine-5'-monophosphate. 6-Mercaptopurine ribonucleoside triphosphate + H2O <=> 6-Thioinosine-5'-monophosphate + Diphosphate (R08243, EC 3.6.1.66). Catalysed by XTP/dITP diphosphohydrolase: CCDC5079_1242.
Tioguanine (INN) => 6-Thioguanosine monophosphate. Thioguanine + 5-Phospho-alpha-D-ribose 1-diphosphate <=> 6-Thioguanosine monophosphate + Diphosphate (R08245, EC 2.4.2.8). Catalysed by hypoxanthine phosphoribosyltransferase: CCDC5079_3359.
Isoniazid (JP19/USP/INN) => N-Acetylisoniazid. Acetyl-CoA + Isoniazid <=> CoA + N-Acetylisoniazid (R08248, EC 2.3.1.5). Catalysed by arylamine N-acetyltransferase: CCDC5079_3307.
Acetylhydrazine => N,N'-Diacetylhydrazine. Acetyl-CoA + Acetylhydrazine <=> CoA + N,N'-Diacetylhydrazine (R08250, EC 2.3.1.5). Catalysed by arylamine N-acetyltransferase: CCDC5079_3307.
Hydrazine => Acetylhydrazine. Acetyl-CoA + Hydrazine <=> CoA + Acetylhydrazine (R11902, EC 2.3.1.5). Catalysed by arylamine N-acetyltransferase: CCDC5079_3307.
Isoniazid (JP19/USP/INN) => Isonicotinoyl radical. Isoniazid + Hydrogen peroxide <=> Isonicotinoyl radical + Diimine + 2 H2O (R11906, EC 1.11.1.21). Catalysed by catalase-peroxidase: CCDC5079_1764.
